One subsystem of myb71 (jotech/gapseq), a genome-scale metabolic model of an organism or community that the file does not name: 3 reactions and 1 gene.

reaction | equation | compartment | EC | gene rule | PMID
L-2-Aminoadipate-6-semialdehyde:NAD(P)+ 6-oxidoreductase | PPi + alpha-Aminoadipoyl-C6-AMP → ATP + L-2-Aminoadipate | cytosol | 1.2.1.31 | MYb71_1_1947 | -
L-2-Aminoadipate-6-semialdehyde:NAD+ 6-oxidoreductase | H2O + NAD + 2-Aminoadipate 6-semialdehyde ⇌ 2 H+ + NADH + L-2-Aminoadipate | cytosol | 1.2.1.31 | MYb71_1_1947 | -
L-2-Aminoadipate-6-semialdehyde:NADP+ 6-oxidoreductase | H2O + NADP + 2-Aminoadipate 6-semialdehyde ⇌ 2 H+ + NADPH + L-2-Aminoadipate | cytosol | 1.2.1.31 | MYb71_1_1947 | -

Subsystem: L-lysine degradation VI